One subsystem of AGORA2 Bacteroides vulgatus CL09T03C04, a genome-scale metabolic model of Bacteroides vulgatus CL09T03C04, version 2.01: 14 reactions and 19 genes.

- 2-Deoxy-5-hydroxymethylcytidine-5-diphosphate + ATP <-> 2-Deoxy-5-hydroxymethylcytidine-5-triphosphate + ADP in the cytosol. ATP:2-deoxy-5-hydroxymethylcytidine-5-diphosphate phosphotransferase, encoded by WP_005840793.1.
- 2-Deoxy-5-hydroxymethylcytidine-5-diphosphate + ADP <-> 2-Deoxy-5-hydroxymethylcytidine 5-phosphate + ATP in the cytosol. ATP:5-hydroxymethyldeoxycytidylate phosphotransferase, encoded by WP_005849484.1.
- dCMP + H2O + H+ -> dUMP + Ammonium in the cytosol. dCMP deaminase irreversible, encoded by HMPREF1058_RS17155.
- dUMP + H2O -> Deoxyuridine + phosphate in the cytosol. 5-Nucleotidase (dUMP) (EC 3.1.3.5, 3.1.3.89), encoded by (HMPREF1058_RS00995 or WP_005853502.1_A or HMPREF1058_RS00800 or HMPREF1058_RS17715 or WP_005853502.1_B or HMPREF1058_RS01000 or HMPREF1058_RS00805) or HMPREF1058_RS14085. Rhea 29358; KEGG R02102; MetaNetX MNXR102028.
- dCTP + 2 H2O -> dUMP + Ammonium + Diphosphate in the cytosol. dCTP aminohydrolase (dUMP-forming), encoded by HMPREF1058_RS15710 or WP_008781946.1. MetaNetX MNXR93919.
- 5,6-dihydrouracil + H2O -> N-carbamoyl-beta-alaninate + H+ in the cytosol. Dihydropyrimidinase (5, 6-Dihydrouracil) (EC 3.5.2.2), encoded by HMPREF1058_RS04210. Rhea 16124; KEGG R02269; MetaNetX MNXR97432.
- 5,6-dihydrothymine + H2O -> 3-Ureidoisobutyrate + H+ in the cytosol. Dihydropyrimidinase (Dihydrothymine) (EC 3.5.2.2), encoded by HMPREF1058_RS04210. MetaNetX MNXR97433.
- dUTP + H2O -> dUMP + H+ + Diphosphate in the cytosol. DUTP Diphosphatase (EC 3.6.1.-, 3.6.1.23, 3.6.1.9), encoded by (WP_005845350.1 or HMPREF1058_RS12455) or (WP_005844017.1 or HMPREF1058_RS11310). Rhea 10251; KEGG R02100; MetaNetX MNXR97822.
- H2O + UMP -> phosphate + Uridine in the cytosol. 5-Nucleotidase (UMP) (EC 3.1.3.5), encoded by HMPREF1058_RS00995 or WP_005853502.1_A or HMPREF1058_RS00800 or WP_005853502.1_B or HMPREF1058_RS17715 or HMPREF1058_RS01000 or HMPREF1058_RS00805. Rhea 29362; KEGG R00963; MetaNetX MNXR102032.
- dCMP + H2O -> Deoxycytidine + phosphate in the cytosol. 5-Nucleotidase (dCMP) (EC 3.1.3.5, 3.1.3.89), encoded by HMPREF1058_RS00800 or WP_005853502.1_A or HMPREF1058_RS00995 or HMPREF1058_RS00805 or HMPREF1058_RS01000 or HMPREF1058_RS17715 or WP_005853502.1_B. Rhea 29366; KEGG R01664; MetaNetX MNXR102033.
- Deoxycytidine + H2O + H+ -> Deoxyuridine + Ammonium in the cytosol. Deoxycytidine Deaminase (EC 3.5.4.5), encoded by (HMPREF1058_RS15710 or WP_008781946.1) or HMPREF1058_RS15075. Rhea 13436; KEGG R02485; MetaNetX MNXR97207.
- CMP + H2O -> Cytidine + phosphate in the cytosol. 5-Nucleotidase (CMP) (EC 3.1.3.5, 3.1.3.91), encoded by WP_005853502.1_B or HMPREF1058_RS17715 or HMPREF1058_RS01000 or HMPREF1058_RS00805 or WP_005853502.1_A or HMPREF1058_RS00800 or HMPREF1058_RS00995. Rhea 29370; KEGG R00511; MetaNetX MNXR102034.
- Cytidine + H2O + H+ -> Ammonium + Uridine in the cytosol. Cytidine Deaminase (EC 3.5.4.5), encoded by (HMPREF1058_RS15710 or WP_008781946.1) or HMPREF1058_RS15075. Rhea 16072; KEGG R01878; MetaNetX MNXR97039.
- dTMP + H2O -> phosphate + Thymidine in the cytosol. 5-Nucleotidase (dTMP) (EC 3.1.3.35, 3.1.3.5, 3.1.3.89), encoded by WP_005853502.1_B or HMPREF1058_RS17715 or HMPREF1058_RS01000 or HMPREF1058_RS00805 or HMPREF1058_RS00800 or WP_005853502.1_A or HMPREF1058_RS00995. Rhea 11083; KEGG R01569; MetaNetX MNXR102035.

Genes: WP_005840793.1, WP_005849484.1, HMPREF1058_RS15710, WP_008781946.1, HMPREF1058_RS15075, HMPREF1058_RS17155, HMPREF1058_RS04210, WP_005845350.1, HMPREF1058_RS12455, WP_005844017.1, HMPREF1058_RS11310, HMPREF1058_RS00995, WP_005853502.1_A, HMPREF1058_RS00800, HMPREF1058_RS17715, WP_005853502.1_B, HMPREF1058_RS01000, HMPREF1058_RS00805, HMPREF1058_RS14085

Subsystem: Pyrimidine catabolism